One subsystem of AGORA 1.03 Veillonella sp. 3_1_44, a genome-scale metabolic model of Veillonella sp. 3_1_44: 10 reactions and 6 genes.

1. 3,4-Dihydroxy-2-butanone-4-phosphate synthase, EC 4.1.99.12
   D-ribulose 5-phosphate(2-) -> 3,4-dihydroxy-2-butanone 4-phosphate + Formate + H+  (cytosol)
   Genes: 457416.3.peg.340

2. riboflavin synthase, EC 2.5.1.78, 2.5.1.9
   4-(1-D-Ribitylamino)-5-aminouracil + 3,4-dihydroxy-2-butanone 4-phosphate -> 6,7-Dimethyl-8-(1-D-ribityl)lumazine + 2 H2O + phosphate  (cytosol)
   Genes: 457416.3.peg.339

3. riboflavin synthase, EC 2.5.1.9
   2 6,7-Dimethyl-8-(1-D-ribityl)lumazine -> 4-(1-D-Ribitylamino)-5-aminouracil + Riboflavin  (cytosol)
   Genes: 457416.3.peg.341

4. Riboflavin Kinase, EC 2.7.1.26
   ATP + Riboflavin -> ADP + FMN + H+  (cytosol)
   Genes: 457416.3.peg.181

5. FMN Adenylyltransferase, EC 2.7.7.2
   ATP + FMN + H+ -> FAD + Diphosphate  (cytosol)
   Genes: 457416.3.peg.181

6. GTP cyclohydrolase II
   GTP + 3 H2O -> 2,5-Diamino-6-hydroxy-4-(5-phosphoribosylamino)-pyrimidine + Formate + 2 H+ + Diphosphate  (cytosol)
   Genes: 457416.3.peg.340

7. diaminohydroxyphosphoribosylaminopyrimidine deaminase
   2,5-Diamino-6-hydroxy-4-(5-phosphoribosylamino)-pyrimidine + H2O + H+ -> 5-Amino-6-(5-phosphoribosylamino)uracil + Ammonium  (cytosol)
   Genes: 457416.3.peg.342

8. 5-amino-6-(5-phosphoribosylamino)uracil reductase, EC 1.1.1.193
   5-Amino-6-(5-phosphoribosylamino)uracil + H+ + NADPH -> 5-Amino-6-(5-phosphoribitylamino)uracil + NADP+  (cytosol)
   Genes: 457416.3.peg.342

9. pyrimidine phosphatase, EC 3.1.3.-, 3.1.3.104
   5-Amino-6-(5-phosphoribitylamino)uracil + H2O -> 4-(1-D-Ribitylamino)-5-aminouracil + phosphate  (cytosol)

10. GTP diphosphokinase, EC 2.7.6.5
   ATP + GTP -> AMP + Guanosine 3-diphosphate 5-triphosphate + H+  (cytosol)
   Genes: 457416.3.peg.606

Genes: 457416.3.peg.342, 457416.3.peg.340, 457416.3.peg.181, 457416.3.peg.606, 457416.3.peg.339, 457416.3.peg.341

Subsystem: Vitamin B2 metabolism